Pool reactions in Homo sapiens (part 1 of 2)
Subsystem of blankName (QuantitativeBiology/ai-hackathon-humangem), a genome-scale metabolic model of Homo sapiens. It holds 48 reactions and 11 genes.

1. 1-acylglycerol acylhydrolase (MAR00010), EC 3.1.1.23
   1-acylglycerol-VLDL pool + H2O => glycerol + fatty acid-VLDL pool  (cytosol)
   Genes: MGLL or ABHD12 or ABHD6

2. MAR00011
   0.5 fatty acid-chylomicron pool + 0.5 fatty acid-VLDL pool => fatty acid-uptake pool  (extracellular)

3. MAR00012
   fatty acid-uptake pool => 0.0001 (10Z)-heptadecenoic acid + 0.0001 (11Z,14Z)-eicosadienoic acid + 0.0001 (11Z,14Z,17Z)-eicosatrienoic acid + 0.0001 (13Z)-eicosenoic acid + 0.0001 (13Z)-octadecenoic acid + 0.0001 (13Z,16Z)-docosadienoic acid + 0.0001 (4Z,7Z,10Z,13Z,16Z)-DPA + 0.0001 (6Z,9Z)-octadecadienoic acid + 0.0001 (6Z,9Z,12Z,15Z,18Z)-TPA + 0.0001 (6Z,9Z,12Z,15Z,18Z,21Z)-THA + 0.0001 (7Z)-octadecenoic acid + 0.0001 (7Z)-tetradecenoic acid + 0.0001 (9E)-tetradecenoic acid + 0.0001 (9Z,12Z,15Z,18Z)-TTA + 0.0001 (9Z,12Z,15Z,18Z,21Z)-TPA + 0.0001 10,13,16,19-docosatetraenoic acid + 0.0001 10,13,16-docosatriynoic acid + 0.0001 12,15,18,21-tetracosatetraenoic acid + 0.0001 13,16,19-docosatrienoic acid + 0.0001 7-palmitoleic acid + 0.0001 8,11-eicosadienoic acid + 0.0001 9-eicosenoic acid + 0.0001 9-heptadecylenic acid + 0.0001 adrenic acid + 0.0082 arachidonate + 0.0001 behenic acid + 0.0001 cerotic acid + 0.0001 cis-cetoleic acid + 0.0001 cis-erucic acid + 0.0001 cis-gondoic acid + 0.0001 cis-vaccenic acid + 0.0041 DHA + 0.002 dihomo-gamma-linolenate + 0.0001 DPA + 0.0001 eicosanoate + 0.0001 elaidate + 0.001 EPA + 0.0001 gamma-linolenate + 0.0001 heneicosanoic acid + 0.0001 lauric acid + 0.0001 lignocerate + 0.1535 linoleate + 0.0092 linolenate + 0.0001 margaric acid + 0.0001 mead acid + 0.0338 myristic acid + 0.0001 nervonic acid + 0.0001 nonadecylic acid + 0.3837 oleate + 0.0001 omega-3-arachidonic acid + 0.3015 palmitate + 0.0522 palmitolate + 0.0001 pentadecylic acid + 0.0001 physeteric acid + 0.046 stearate + 0.0001 stearidonic acid + 0.0001 tricosanoic acid + 0.0001 tridecylic acid + 0.0001 ximenic acid  (extracellular)

4. MAR00013, EC 3.1.1.34
   HDL => 20 cholesterol + 160 cholesterol-ester pool + HDL remnant  (extracellular)
   Genes: LPL

5. MAR00014, EC 3.1.1.34
   LDL => 680 cholesterol + 1515 cholesterol-ester pool + LDL remnant  (extracellular)
   Genes: LPL

6. MAR00477
   2 bile-PC pool + PC-LD pool + PE-LD pool => phospholipids extracellular pool  (extracellular)

7. MAR00685
   fatty acid-LD-TG1 pool (liver tissue) => 0.0001 (10Z)-heptadecenoic acid + 0.0001 (11Z,14Z)-eicosadienoic acid + 0.0001 (11Z,14Z,17Z)-eicosatrienoic acid + 0.0001 (13Z)-eicosenoic acid + 0.0001 (13Z)-octadecenoic acid + 0.0001 (13Z,16Z)-docosadienoic acid + 0.0001 (4Z,7Z,10Z,13Z,16Z)-DPA + 0.0001 (6Z,9Z)-octadecadienoic acid + 0.0001 (6Z,9Z,12Z,15Z,18Z)-TPA + 0.0001 (6Z,9Z,12Z,15Z,18Z,21Z)-THA + 0.0001 (7Z)-octadecenoic acid + 0.0001 (7Z)-tetradecenoic acid + 0.0001 (9E)-tetradecenoic acid + 0.0001 (9Z,12Z,15Z,18Z)-TTA + 0.0001 (9Z,12Z,15Z,18Z,21Z)-TPA + 0.0001 10,13,16,19-docosatetraenoic acid + 0.0001 10,13,16-docosatriynoic acid + 0.0001 12,15,18,21-tetracosatetraenoic acid + 0.0001 13,16,19-docosatrienoic acid + 0.0001 7-palmitoleic acid + 0.0001 8,11-eicosadienoic acid + 0.0001 9-eicosenoic acid + 0.0001 9-heptadecylenic acid + 0.0001 adrenic acid + 0.0024 arachidonate + 0.0001 behenic acid + 0.0001 cerotic acid + 0.0001 cis-cetoleic acid + 0.0001 cis-erucic acid + 0.0001 cis-gondoic acid + 0.0208 cis-vaccenic acid + 0.0005 DHA + 0.0013 dihomo-gamma-linolenate + 0.0017 DPA + 0.0001 eicosanoate + 0.0001 elaidate + 0.0013 EPA + 0.0048 gamma-linolenate + 0.0001 heneicosanoic acid + 0.0001 lauric acid + 0.0001 lignocerate + 0.0741 linoleate + 0.0037 linolenate + 0.0001 margaric acid + 0.0001 mead acid + 0.0096 myristic acid + 0.0001 nervonic acid + 0.0001 nonadecylic acid + 0.122 oleate + 0.0001 omega-3-arachidonic acid + 0.64 palmitate + 0.0286 palmitolate + 0.0001 pentadecylic acid + 0.0001 physeteric acid + 0.082 stearate + 0.0028 stearidonic acid + 0.0001 tricosanoic acid + 0.0001 tridecylic acid + 0.0001 ximenic acid  (cytosol)
   Evidence: PMID 16137923

8. MAR00688
   fatty acid-LD-PC pool (liver tissue) <=> 0.0005 (10Z)-heptadecenoic acid + 0.0005 (11Z,14Z)-eicosadienoic acid + 0.0005 (11Z,14Z,17Z)-eicosatrienoic acid + 0.0005 (13Z)-eicosenoic acid + 0.0005 (13Z)-octadecenoic acid + 0.0005 (13Z,16Z)-docosadienoic acid + 0.0039 (4Z,7Z,10Z,13Z,16Z)-DPA + 0.0005 (6Z,9Z)-octadecadienoic acid + 0.0005 (6Z,9Z,12Z,15Z,18Z)-TPA + 0.0005 (6Z,9Z,12Z,15Z,18Z,21Z)-THA + 0.0005 (7Z)-octadecenoic acid + 0.0005 (7Z)-tetradecenoic acid + 0.0005 (9E)-tetradecenoic acid + 0.0005 (9Z,12Z,15Z,18Z)-TTA + 0.0005 (9Z,12Z,15Z,18Z,21Z)-TPA + 0.0005 10,13,16,19-docosatetraenoic acid + 0.0005 10,13,16-docosatriynoic acid + 0.0005 12,15,18,21-tetracosatetraenoic acid + 0.0005 13,16,19-docosatrienoic acid + 0.0005 7-palmitoleic acid + 0.0005 8,11-eicosadienoic acid + 0.0005 9-eicosenoic acid + 0.0005 9-heptadecylenic acid + 0.0011 adrenic acid + 0.0709 arachidonate + 0.0005 behenic acid + 0.0005 cerotic acid + 0.0005 cis-cetoleic acid + 0.0005 cis-erucic acid + 0.0005 cis-gondoic acid + 0.0271 cis-vaccenic acid + 0.0252 DHA + 0.0228 dihomo-gamma-linolenate + 0.0056 DPA + 0.0005 eicosanoate + 0.0005 elaidate + 0.0109 EPA + 0.0036 gamma-linolenate + 0.0005 heneicosanoic acid + 0.0005 lauric acid + 0.0005 lignocerate + 0.2479 linoleate + 0.0047 linolenate + 0.0005 margaric acid + 0.0005 mead acid + 0.0054 myristic acid + 0.0005 nervonic acid + 0.0005 nonadecylic acid + 0.1143 oleate + 0.0178 omega-3-arachidonic acid + 0.2781 palmitate + 0.0105 palmitolate + 0.0005 pentadecylic acid + 0.0005 physeteric acid + 0.1271 stearate + 0.0026 stearidonic acid + 0.0005 tricosanoic acid + 0.0005 tridecylic acid + 0.0005 ximenic acid  (cytosol)
   Evidence: PMID 16137923

9. MAR00692
   fatty acid-LD-SM pool (liver tissue) <=> 0.002 (10Z)-heptadecenoic acid + 0.002 (11Z,14Z)-eicosadienoic acid + 0.002 (11Z,14Z,17Z)-eicosatrienoic acid + 0.002 (13Z)-eicosenoic acid + 0.002 (13Z)-octadecenoic acid + 0.002 (13Z,16Z)-docosadienoic acid + 0.002 (4Z,7Z,10Z,13Z,16Z)-DPA + 0.002 (6Z,9Z)-octadecadienoic acid + 0.002 (6Z,9Z,12Z,15Z,18Z)-TPA + 0.002 (6Z,9Z,12Z,15Z,18Z,21Z)-THA + 0.002 (7Z)-octadecenoic acid + 0.002 (7Z)-tetradecenoic acid + 0.002 (9E)-tetradecenoic acid + 0.002 (9Z,12Z,15Z,18Z)-TTA + 0.002 (9Z,12Z,15Z,18Z,21Z)-TPA + 0.002 10,13,16,19-docosatetraenoic acid + 0.002 10,13,16-docosatriynoic acid + 0.002 12,15,18,21-tetracosatetraenoic acid + 0.002 13,16,19-docosatrienoic acid + 0.002 7-palmitoleic acid + 0.002 8,11-eicosadienoic acid + 0.002 9-eicosenoic acid + 0.002 9-heptadecylenic acid + 0.002 adrenic acid + 0.0136 arachidonate + 0.002 behenic acid + 0.002 cerotic acid + 0.002 cis-cetoleic acid + 0.002 cis-erucic acid + 0.002 cis-gondoic acid + 0.0453 cis-vaccenic acid + 0.003 DHA + 0.002 dihomo-gamma-linolenate + 0.002 DPA + 0.002 eicosanoate + 0.002 elaidate + 0.0068 EPA + 0.002 gamma-linolenate + 0.002 heneicosanoic acid + 0.002 lauric acid + 0.002 lignocerate + 0.025 linoleate + 0.0075 linolenate + 0.002 margaric acid + 0.002 mead acid + 0.011 myristic acid + 0.002 nervonic acid + 0.002 nonadecylic acid + 0.061 oleate + 0.002 omega-3-arachidonic acid + 0.557 palmitate + 0.0358 palmitolate + 0.002 pentadecylic acid + 0.002 physeteric acid + 0.138 stearate + 0.002 stearidonic acid + 0.002 tricosanoic acid + 0.002 tridecylic acid + 0.002 ximenic acid  (cytosol)
   Evidence: PMID 16137923

10. Fatty acid pool formation and breakdown (MAR10033)
   fatty acid pool <=> 0.0004 (10Z)-heptadecenoic acid + 0.0004 (11Z,14Z)-eicosadienoic acid + 0.0004 (11Z,14Z,17Z)-eicosatrienoic acid + 0.0004 (13Z)-eicosenoic acid + 0.0004 (13Z)-octadecenoic acid + 0.0004 (13Z,16Z)-docosadienoic acid + 0.0038 (4Z,7Z,10Z,13Z,16Z)-DPA + 0.0004 (6Z,9Z)-octadecadienoic acid + 0.0004 (6Z,9Z,12Z,15Z,18Z)-TPA + 0.0004 (6Z,9Z,12Z,15Z,18Z,21Z)-THA + 0.0004 (7Z)-octadecenoic acid + 0.0004 (7Z)-tetradecenoic acid + 0.0004 (9E)-tetradecenoic acid + 0.0004 (9Z,12Z,15Z,18Z)-TTA + 0.0004 (9Z,12Z,15Z,18Z,21Z)-TPA + 0.0004 10,13,16,19-docosatetraenoic acid + 0.0004 10,13,16-docosatriynoic acid + 0.0004 12,15,18,21-tetracosatetraenoic acid + 0.0004 13,16,19-docosatrienoic acid + 0.0004 7-palmitoleic acid + 0.0004 8,11-eicosadienoic acid + 0.0004 9-eicosenoic acid + 0.0004 9-heptadecylenic acid + 0.0014 adrenic acid + 0.1083 arachidonate + 0.0004 behenic acid + 0.0004 cerotic acid + 0.0004 cis-cetoleic acid + 0.0004 cis-erucic acid + 0.0004 cis-gondoic acid + 0.025 cis-vaccenic acid + 0.0278 DHA + 0.0215 dihomo-gamma-linolenate + 0.0059 DPA + 0.0004 eicosanoate + 0.0004 elaidate + 0.0116 EPA + 0.0029 gamma-linolenate + 0.0004 heneicosanoic acid + 0.0004 lauric acid + 0.0004 lignocerate + 0.1915 linoleate + 0.0084 linolenate + 0.0004 margaric acid + 0.0004 mead acid + 0.0133 myristic acid + 0.0004 nervonic acid + 0.0004 nonadecylic acid + 0.1545 oleate + 0.0115 omega-3-arachidonic acid + 0.222 palmitate + 0.0219 palmitolate + 0.0004 pentadecylic acid + 0.0004 physeteric acid + 0.1498 stearate + 0.0025 stearidonic acid + 0.0004 tricosanoic acid + 0.0004 tridecylic acid + 0.0004 ximenic acid  (cytosol)

11. MAR00686
   fatty acid-LD-TG2 pool (liver tissue) => 0.0001 (10Z)-heptadecenoic acid + 0.0001 (11Z,14Z)-eicosadienoic acid + 0.0001 (11Z,14Z,17Z)-eicosatrienoic acid + 0.0001 (13Z)-eicosenoic acid + 0.0001 (13Z)-octadecenoic acid + 0.0001 (13Z,16Z)-docosadienoic acid + 0.0016 (4Z,7Z,10Z,13Z,16Z)-DPA + 0.0001 (6Z,9Z)-octadecadienoic acid + 0.0001 (6Z,9Z,12Z,15Z,18Z)-TPA + 0.0001 (6Z,9Z,12Z,15Z,18Z,21Z)-THA + 0.0001 (7Z)-octadecenoic acid + 0.0001 (7Z)-tetradecenoic acid + 0.0001 (9E)-tetradecenoic acid + 0.0001 (9Z,12Z,15Z,18Z)-TTA + 0.0001 (9Z,12Z,15Z,18Z,21Z)-TPA + 0.0001 10,13,16,19-docosatetraenoic acid + 0.0001 10,13,16-docosatriynoic acid + 0.0001 12,15,18,21-tetracosatetraenoic acid + 0.0001 13,16,19-docosatrienoic acid + 0.0001 7-palmitoleic acid + 0.0001 8,11-eicosadienoic acid + 0.0001 9-eicosenoic acid + 0.0001 9-heptadecylenic acid + 0.0032 adrenic acid + 0.0521 arachidonate + 0.0001 behenic acid + 0.0001 cerotic acid + 0.0001 cis-cetoleic acid + 0.0001 cis-erucic acid + 0.0001 cis-gondoic acid + 0.0217 cis-vaccenic acid + 0.0081 DHA + 0.0023 dihomo-gamma-linolenate + 0.0018 DPA + 0.0001 eicosanoate + 0.0001 elaidate + 0.0003 EPA + 0.003 gamma-linolenate + 0.0001 heneicosanoic acid + 0.0001 lauric acid + 0.0001 lignocerate + 0.281 linoleate + 0.0119 linolenate + 0.0001 margaric acid + 0.0001 mead acid + 0.0024 myristic acid + 0.0001 nervonic acid + 0.0001 nonadecylic acid + 0.4226 oleate + 0.0001 omega-3-arachidonic acid + 0.12 palmitate + 0.0229 palmitolate + 0.0001 pentadecylic acid + 0.0001 physeteric acid + 0.0384 stearate + 0.0025 stearidonic acid + 0.0001 tricosanoic acid + 0.0001 tridecylic acid + 0.0001 ximenic acid  (cytosol)
   Evidence: PMID 16137923

12. MAR00687
   fatty acid-LD-TG3 pool (liver tissue) => 0.0001 (10Z)-heptadecenoic acid + 0.0001 (11Z,14Z)-eicosadienoic acid + 0.0001 (11Z,14Z,17Z)-eicosatrienoic acid + 0.0001 (13Z)-eicosenoic acid + 0.0001 (13Z)-octadecenoic acid + 0.0001 (13Z,16Z)-docosadienoic acid + 0.0011 (4Z,7Z,10Z,13Z,16Z)-DPA + 0.0001 (6Z,9Z)-octadecadienoic acid + 0.0001 (6Z,9Z,12Z,15Z,18Z)-TPA + 0.0001 (6Z,9Z,12Z,15Z,18Z,21Z)-THA + 0.0001 (7Z)-octadecenoic acid + 0.0001 (7Z)-tetradecenoic acid + 0.0001 (9E)-tetradecenoic acid + 0.0001 (9Z,12Z,15Z,18Z)-TTA + 0.0001 (9Z,12Z,15Z,18Z,21Z)-TPA + 0.0001 10,13,16,19-docosatetraenoic acid + 0.0001 10,13,16-docosatriynoic acid + 0.0001 12,15,18,21-tetracosatetraenoic acid + 0.0001 13,16,19-docosatrienoic acid + 0.0001 7-palmitoleic acid + 0.0001 8,11-eicosadienoic acid + 0.0001 9-eicosenoic acid + 0.0001 9-heptadecylenic acid + 0.0022 adrenic acid + 0.0264 arachidonate + 0.0001 behenic acid + 0.0001 cerotic acid + 0.0001 cis-cetoleic acid + 0.0001 cis-erucic acid + 0.0001 cis-gondoic acid + 0.0194 cis-vaccenic acid + 0.0221 DHA + 0.0141 dihomo-gamma-linolenate + 0.0038 DPA + 0.0001 eicosanoate + 0.0001 elaidate + 0.0035 EPA + 0.0081 gamma-linolenate + 0.0001 heneicosanoic acid + 0.0001 lauric acid + 0.0001 lignocerate + 0.278 linoleate + 0.0023 linolenate + 0.0001 margaric acid + 0.0001 mead acid + 0.003 myristic acid + 0.0001 nervonic acid + 0.0001 nonadecylic acid + 0.4519 oleate + 0.0001 omega-3-arachidonic acid + 0.0849 palmitate + 0.014 palmitolate + 0.0001 pentadecylic acid + 0.0001 physeteric acid + 0.0584 stearate + 0.0026 stearidonic acid + 0.0001 tricosanoic acid + 0.0001 tridecylic acid + 0.0001 ximenic acid  (cytosol)
   Evidence: PMID 16137923

13. MAR00689
   fatty acid-LD-PE pool (liver tissue) => 0.0005 (10Z)-heptadecenoic acid + 0.0005 (11Z,14Z)-eicosadienoic acid + 0.0005 (11Z,14Z,17Z)-eicosatrienoic acid + 0.0005 (13Z)-eicosenoic acid + 0.0005 (13Z)-octadecenoic acid + 0.0005 (13Z,16Z)-docosadienoic acid + 0.0052 (4Z,7Z,10Z,13Z,16Z)-DPA + 0.0005 (6Z,9Z)-octadecadienoic acid + 0.0005 (6Z,9Z,12Z,15Z,18Z)-TPA + 0.0005 (6Z,9Z,12Z,15Z,18Z,21Z)-THA + 0.0005 (7Z)-octadecenoic acid + 0.0005 (7Z)-tetradecenoic acid + 0.0005 (9E)-tetradecenoic acid + 0.0005 (9Z,12Z,15Z,18Z)-TTA + 0.0005 (9Z,12Z,15Z,18Z,21Z)-TPA + 0.0005 10,13,16,19-docosatetraenoic acid + 0.0005 10,13,16-docosatriynoic acid + 0.0005 12,15,18,21-tetracosatetraenoic acid + 0.0005 13,16,19-docosatrienoic acid + 0.0005 7-palmitoleic acid + 0.0005 8,11-eicosadienoic acid + 0.0005 9-eicosenoic acid + 0.0005 9-heptadecylenic acid + 0.0007 adrenic acid + 0.2125 arachidonate + 0.0005 behenic acid + 0.0005 cerotic acid + 0.0005 cis-cetoleic acid + 0.0005 cis-erucic acid + 0.0005 cis-gondoic acid + 0.0285 cis-vaccenic acid + 0.0459 DHA + 0.0411 dihomo-gamma-linolenate + 0.0067 DPA + 0.0005 eicosanoate + 0.0005 elaidate + 0.0221 EPA + 0.0011 gamma-linolenate + 0.0005 heneicosanoic acid + 0.0005 lauric acid + 0.0005 lignocerate + 0.1312 linoleate + 0.0166 linolenate + 0.0005 margaric acid + 0.0005 mead acid + 0.0319 myristic acid + 0.0005 nervonic acid + 0.0005 nonadecylic acid + 0.0619 oleate + 0.0163 omega-3-arachidonic acid + 0.1243 palmitate + 0.0327 palmitolate + 0.0005 pentadecylic acid + 0.0005 physeteric acid + 0.1983 stearate + 0.0025 stearidonic acid + 0.0005 tricosanoic acid + 0.0005 tridecylic acid + 0.0005 ximenic acid  (cytosol)
   Evidence: PMID 16137923

14. MAR00690
   fatty acid-LD-PS pool (liver tissue) => 0.0005 (10Z)-heptadecenoic acid + 0.0005 (11Z,14Z)-eicosadienoic acid + 0.0005 (11Z,14Z,17Z)-eicosatrienoic acid + 0.0005 (13Z)-eicosenoic acid + 0.0005 (13Z)-octadecenoic acid + 0.0005 (13Z,16Z)-docosadienoic acid + 0.0055 (4Z,7Z,10Z,13Z,16Z)-DPA + 0.0005 (6Z,9Z)-octadecadienoic acid + 0.0005 (6Z,9Z,12Z,15Z,18Z)-TPA + 0.0005 (6Z,9Z,12Z,15Z,18Z,21Z)-THA + 0.0005 (7Z)-octadecenoic acid + 0.0005 (7Z)-tetradecenoic acid + 0.0005 (9E)-tetradecenoic acid + 0.0005 (9Z,12Z,15Z,18Z)-TTA + 0.0005 (9Z,12Z,15Z,18Z,21Z)-TPA + 0.0005 10,13,16,19-docosatetraenoic acid + 0.0005 10,13,16-docosatriynoic acid + 0.0005 12,15,18,21-tetracosatetraenoic acid + 0.0005 13,16,19-docosatrienoic acid + 0.0005 7-palmitoleic acid + 0.0005 8,11-eicosadienoic acid + 0.0005 9-eicosenoic acid + 0.0005 9-heptadecylenic acid + 0.0043 adrenic acid + 0.2005 arachidonate + 0.0005 behenic acid + 0.0005 cerotic acid + 0.0005 cis-cetoleic acid + 0.0005 cis-erucic acid + 0.0005 cis-gondoic acid + 0.0131 cis-vaccenic acid + 0.0931 DHA + 0.0089 dihomo-gamma-linolenate + 0.0329 DPA + 0.0005 eicosanoate + 0.0005 elaidate + 0.0286 EPA + 0.0011 gamma-linolenate + 0.0005 heneicosanoic acid + 0.0005 lauric acid + 0.0005 lignocerate + 0.0177 linoleate + 0.0035 linolenate + 0.0005 margaric acid + 0.0005 mead acid + 0.0055 myristic acid + 0.0005 nervonic acid + 0.0005 nonadecylic acid + 0.0323 oleate + 0.0174 omega-3-arachidonic acid + 0.0337 palmitate + 0.0058 palmitolate + 0.0005 pentadecylic acid + 0.0005 physeteric acid + 0.4731 stearate + 0.0025 stearidonic acid + 0.0005 tricosanoic acid + 0.0005 tridecylic acid + 0.0005 ximenic acid  (cytosol)
   Evidence: PMID 16137923

15. MAR00691
   fatty acid-LD-PI pool (liver tissue) => 0.0005 (10Z)-heptadecenoic acid + 0.0005 (11Z,14Z)-eicosadienoic acid + 0.0005 (11Z,14Z,17Z)-eicosatrienoic acid + 0.0005 (13Z)-eicosenoic acid + 0.0005 (13Z)-octadecenoic acid + 0.0005 (13Z,16Z)-docosadienoic acid + 0.0124 (4Z,7Z,10Z,13Z,16Z)-DPA + 0.0005 (6Z,9Z)-octadecadienoic acid + 0.0005 (6Z,9Z,12Z,15Z,18Z)-TPA + 0.0005 (6Z,9Z,12Z,15Z,18Z,21Z)-THA + 0.0005 (7Z)-octadecenoic acid + 0.0005 (7Z)-tetradecenoic acid + 0.0005 (9E)-tetradecenoic acid + 0.0005 (9Z,12Z,15Z,18Z)-TTA + 0.0005 (9Z,12Z,15Z,18Z,21Z)-TPA + 0.0005 10,13,16,19-docosatetraenoic acid + 0.0005 10,13,16-docosatriynoic acid + 0.0005 12,15,18,21-tetracosatetraenoic acid + 0.0005 13,16,19-docosatrienoic acid + 0.0005 7-palmitoleic acid + 0.0005 8,11-eicosadienoic acid + 0.0005 9-eicosenoic acid + 0.0005 9-heptadecylenic acid + 0.0031 adrenic acid + 0.2118 arachidonate + 0.0005 behenic acid + 0.0005 cerotic acid + 0.0005 cis-cetoleic acid + 0.0005 cis-erucic acid + 0.0005 cis-gondoic acid + 0.0266 cis-vaccenic acid + 0.0269 DHA + 0.0228 dihomo-gamma-linolenate + 0.0101 DPA + 0.0005 eicosanoate + 0.0005 elaidate + 0.0043 EPA + 0.0012 gamma-linolenate + 0.0005 heneicosanoic acid + 0.0005 lauric acid + 0.0005 lignocerate + 0.0678 linoleate + 0.0019 linolenate + 0.0005 margaric acid + 0.0005 mead acid + 0.0056 myristic acid + 0.0005 nervonic acid + 0.0005 nonadecylic acid + 0.136 oleate + 0.0179 omega-3-arachidonic acid + 0.0678 palmitate + 0.0053 palmitolate + 0.0005 pentadecylic acid + 0.0005 physeteric acid + 0.3553 stearate + 0.0027 stearidonic acid + 0.0005 tricosanoic acid + 0.0005 tridecylic acid + 0.0005 ximenic acid  (cytosol)
   Evidence: PMID 16137923

16. MAR01185
   4(R)-hydroxy-dodec-(6Z)-enoate + CoA => (2E)-dodecenoyl-CoA + H+ + O2  (mitochondria)

17. MAR01227
   4(S)-hydroxy-dodec-(6Z)-enoate + CoA => (2E)-dodecenoyl-CoA + H+ + O2  (mitochondria)

18. MAR05233
   HDL remnant => 2 apoA1 + 30 H+ + 90 PC-LD pool + 25 PE-LD pool + 30 PS-LD pool + 75 SM pool  (lysosome)

19. MAR05234
   2 apoA1 + 20 cholesterol + 160 cholesterol-ester pool + 30 H+ + 90 PC-LD pool + 25 PE-LD pool + 30 PS-LD pool + 75 SM pool => HDL  (endoplasmic reticulum)

20. MAR05238
   LDL remnant => 25 2-lysolecithin pool + apoB100 + 110 CDP-diacylglycerol-LD-PI pool + 220 H+ + 425 PC-LD pool + 30 PE-LD pool + 160 SM pool  (lysosome)

21. MAR05239
   25 2-lysolecithin pool + apoB100 + 110 CDP-diacylglycerol-LD-PI pool + 680 cholesterol + 1515 cholesterol-ester pool + 220 H+ + 425 PC-LD pool + 30 PE-LD pool + 160 SM pool => LDL  (endoplasmic reticulum)

22. MAR05243
   VLDL remnant => 165 2-lysolecithin pool + apoB100 + 7 apoE + 500 cholesterol + 1645 cholesterol-ester pool + H+ + 2165 PC-LD pool + 185 PE-LD pool + PI pool + 755 SM pool  (lysosome)

23. cholesterol-ester pool formation and breakdown (MAR10037)
   cholesterol-ester pool <=> 0.0004 cholesterol-ester-10,13,16,19-docosa + 0.0004 cholesterol-ester-10,13,16-docosa + 0.0004 cholesterol-ester-10-hepta + 0.0004 cholesterol-ester-11,14,17-eico + 0.0004 cholesterol-ester-11,14-eicosa + 0.0004 cholesterol-ester-11-docose + 0.0004 cholesterol-ester-11-eico + 0.0004 cholesterol-ester-12,15,18,21-tetracosa + 0.0004 cholesterol-ester-13,16,19-doco + 0.0004 cholesterol-ester-13,16-docosa + 0.0004 cholesterol-ester-13-docose + 0.0004 cholesterol-ester-13-eicose + 0.0004 cholesterol-ester-13-octade + 0.0004 cholesterol-ester-15-tetra + 0.0278 cholesterol-ester-4,7,10,13,16,19-doco + 0.0038 cholesterol-ester-4,7,10,13,16-docosa + 0.0116 cholesterol-ester-5,8,11,14,17-eico + 0.0004 cholesterol-ester-5,8,11-eico + 0.0004 cholesterol-ester-5-tetra + 0.0004 cholesterol-ester-6,9,12,15,18,21-tetra + 0.0004 cholesterol-ester-6,9,12,15,18-tetraco + 0.0025 cholesterol-ester-6,9,12,15-octa + 0.0004 cholesterol-ester-6,9-octa + 0.0059 cholesterol-ester-7,10,13,16,19-docosa + 0.0014 cholesterol-ester-7,10,13,16-docosa + 0.0004 cholesterol-ester-7-hexa + 0.0004 cholesterol-ester-7-octade + 0.0004 cholesterol-ester-7-tetrade + 0.0115 cholesterol-ester-8,11,14,17-eico + 0.0004 cholesterol-ester-8,11-eico + 0.0004 cholesterol-ester-9,12,15,18,21-tetra + 0.0004 cholesterol-ester-9,12,15,18-tetraco + 0.0004 cholesterol-ester-9-eicose + 0.0004 cholesterol-ester-9-heptade + 0.0004 cholesterol-ester-9-octa + 0.0004 cholesterol-ester-9-tetrade + 0.1083 cholesterol-ester-arach + 0.025 cholesterol-ester-cis-vac + 0.0215 cholesterol-ester-dihomo-gamma + 0.0004 cholesterol-ester-docosa + 0.0004 cholesterol-ester-eico + 0.0029 cholesterol-ester-gamma-lin + 0.0004 cholesterol-ester-heneico + 0.0004 cholesterol-ester-hepta + 0.0004 cholesterol-ester-hexacosa + 0.0004 cholesterol-ester-hexecose + 0.0004 cholesterol-ester-laur + 0.1915 cholesterol-ester-lin + 0.0084 cholesterol-ester-linolen + 0.0133 cholesterol-ester-myrist + 0.0004 cholesterol-ester-nanode + 0.1545 cholesterol-ester-ol + 0.222 cholesterol-ester-palm + 0.0219 cholesterol-ester-palmn + 0.0004 cholesterol-ester-penta + 0.1498 cholesterol-ester-stea + 0.0004 cholesterol-ester-tetraco + 0.0004 cholesterol-ester-trico + 0.0004 cholesterol-ester-tridec  (lysosome)

24. MAR05244
   165 2-lysolecithin pool + apoB100 + 7 apoE + 500 cholesterol + 1645 cholesterol-ester pool + H+ + 2165 PC-LD pool + 185 PE-LD pool + PI pool + 755 SM pool + 10385 TAG-VLDL pool => VLDL  (endoplasmic reticulum)

25. MAR05247
   chylomicron remnant => 2-lysolecithin pool + apoB48 + apoE + 2 cholesterol + 3 cholesterol-ester pool + 2 H+ + PC-LD pool + PE-LD pool + PI pool + PS-LD pool + SM pool + 90 TAG-chylomicron pool  (lysosome)

26. MAR05257
   fatty acid-LD-PC pool (liver tissue) => 0.0005 (10Z)-heptadecenoic acid + 0.0005 (11Z,14Z)-eicosadienoic acid + 0.0005 (11Z,14Z,17Z)-eicosatrienoic acid + 0.0005 (13Z)-eicosenoic acid + 0.0005 (13Z)-octadecenoic acid + 0.0005 (13Z,16Z)-docosadienoic acid + 0.0039 (4Z,7Z,10Z,13Z,16Z)-DPA + 0.0005 (6Z,9Z)-octadecadienoic acid + 0.0005 (6Z,9Z,12Z,15Z,18Z)-TPA + 0.0005 (6Z,9Z,12Z,15Z,18Z,21Z)-THA + 0.0005 (7Z)-octadecenoic acid + 0.0005 (7Z)-tetradecenoic acid + 0.0005 (9E)-tetradecenoic acid + 0.0005 (9Z,12Z,15Z,18Z)-TTA + 0.0005 (9Z,12Z,15Z,18Z,21Z)-TPA + 0.0005 10,13,16,19-docosatetraenoic acid + 0.0005 10,13,16-docosatriynoic acid + 0.0005 12,15,18,21-tetracosatetraenoic acid + 0.0005 13,16,19-docosatrienoic acid + 0.0005 7-palmitoleic acid + 0.0005 8,11-eicosadienoic acid + 0.0005 9-eicosenoic acid + 0.0005 9-heptadecylenic acid + 0.0011 adrenic acid + 0.0709 arachidonate + 0.0005 behenic acid + 0.0005 cerotic acid + 0.0005 cis-cetoleic acid + 0.0005 cis-erucic acid + 0.0005 cis-gondoic acid + 0.0271 cis-vaccenic acid + 0.0252 DHA + 0.0228 dihomo-gamma-linolenate + 0.0056 DPA + 0.0005 eicosanoate + 0.0005 elaidate + 0.0109 EPA + 0.0036 gamma-linolenate + 0.0005 heneicosanoic acid + 0.0005 lauric acid + 0.0005 lignocerate + 0.2479 linoleate + 0.0047 linolenate + 0.0005 margaric acid + 0.0005 mead acid + 0.0054 myristic acid + 0.0005 nervonic acid + 0.0005 nonadecylic acid + 0.1143 oleate + 0.0178 omega-3-arachidonic acid + 0.2781 palmitate + 0.0105 palmitolate + 0.0005 pentadecylic acid + 0.0005 physeteric acid + 0.1271 stearate + 0.0026 stearidonic acid + 0.0005 tricosanoic acid + 0.0005 tridecylic acid + 0.0005 ximenic acid  (endoplasmic reticulum)
   Evidence: PMID 16137923

27. Fatty acid pool formation and breakdown (MAR10034)
   fatty acid pool <=> 0.0004 (10Z)-heptadecenoic acid + 0.0004 (11Z,14Z)-eicosadienoic acid + 0.0004 (11Z,14Z,17Z)-eicosatrienoic acid + 0.0004 (13Z)-eicosenoic acid + 0.0004 (13Z)-octadecenoic acid + 0.0004 (13Z,16Z)-docosadienoic acid + 0.0038 (4Z,7Z,10Z,13Z,16Z)-DPA + 0.0004 (6Z,9Z)-octadecadienoic acid + 0.0004 (6Z,9Z,12Z,15Z,18Z)-TPA + 0.0004 (6Z,9Z,12Z,15Z,18Z,21Z)-THA + 0.0004 (7Z)-octadecenoic acid + 0.0004 (7Z)-tetradecenoic acid + 0.0004 (9E)-tetradecenoic acid + 0.0004 (9Z,12Z,15Z,18Z)-TTA + 0.0004 (9Z,12Z,15Z,18Z,21Z)-TPA + 0.0004 10,13,16,19-docosatetraenoic acid + 0.0004 10,13,16-docosatriynoic acid + 0.0004 12,15,18,21-tetracosatetraenoic acid + 0.0004 13,16,19-docosatrienoic acid + 0.0004 7-palmitoleic acid + 0.0004 8,11-eicosadienoic acid + 0.0004 9-eicosenoic acid + 0.0004 9-heptadecylenic acid + 0.0014 adrenic acid + 0.1083 arachidonate + 0.0004 behenic acid + 0.0004 cerotic acid + 0.0004 cis-cetoleic acid + 0.0004 cis-erucic acid + 0.0004 cis-gondoic acid + 0.025 cis-vaccenic acid + 0.0278 DHA + 0.0215 dihomo-gamma-linolenate + 0.0059 DPA + 0.0004 eicosanoate + 0.0004 elaidate + 0.0116 EPA + 0.0029 gamma-linolenate + 0.0004 heneicosanoic acid + 0.0004 lauric acid + 0.0004 lignocerate + 0.1915 linoleate + 0.0084 linolenate + 0.0004 margaric acid + 0.0004 mead acid + 0.0133 myristic acid + 0.0004 nervonic acid + 0.0004 nonadecylic acid + 0.1545 oleate + 0.0115 omega-3-arachidonic acid + 0.222 palmitate + 0.0219 palmitolate + 0.0004 pentadecylic acid + 0.0004 physeteric acid + 0.1498 stearate + 0.0025 stearidonic acid + 0.0004 tricosanoic acid + 0.0004 tridecylic acid + 0.0004 ximenic acid  (endoplasmic reticulum)

28. MAR09022
   TAG-extraction => 0.5 TAG-chylomicron pool + 0.5 TAG-VLDL pool  (extracellular)

29. MAR00031
   0.19 1,2-diacylglycerol-LD-TAG pool + 0.0014 1-acyl-PE pool + 0.0024 1-radyl-2-acyl-sn-glycero-3-phosphocholine + 0.0006 2-lysolecithin pool + 0.005 cholesterol + 0.34 cholesterol-ester pool + 0.0008 O-1-alk-1-enyl-2-acyl-sn-glycero-3-phosphoethanolamine + 0.0092 PC-LD pool + 0.0034 PE-LD pool + 0.0016 PI pool + 0.0002 PS-LD pool + 0.0004 SM pool + 0.44 TAG-LD pool + 0.005 fatty acid pool => lipid droplet  (cytosol)
   Genes: PLIN3 or FITM1 or PLIN2 or PLIN1 or PLIN4 or BSCL2 or FITM2

30. 1-acylglycerol-3-phosphate pool formation and breakdown (MAR10035)
   1-acylglycerol-3P pool <=> 0.0004 1-acylglycerol-3P-10,13,16,19-doco + 0.0004 1-acylglycerol-3P-10,13,16-docosa + 0.0004 1-acylglycerol-3P-10-heptade + 0.0004 1-acylglycerol-3P-11,14,17-eico + 0.0004 1-acylglycerol-3P-11,14-eicosa + 0.0004 1-acylglycerol-3P-11-docose + 0.0004 1-acylglycerol-3P-11-eico + 0.0004 1-acylglycerol-3P-12,15,18,21-tetra + 0.0004 1-acylglycerol-3P-13,16,19-doco + 0.0004 1-acylglycerol-3P-13,16-docosa + 0.0004 1-acylglycerol-3P-13-docose + 0.0004 1-acylglycerol-3P-13-eicose + 0.0004 1-acylglycerol-3P-13-octade + 0.0004 1-acylglycerol-3P-15-tetra + 0.0278 1-acylglycerol-3P-4,7,10,13,16,19-doco + 0.0038 1-acylglycerol-3P-4,7,10,13,16-docosa + 0.0116 1-acylglycerol-3P-5,8,11,14,17-eico + 0.0004 1-acylglycerol-3P-5,8,11-eico + 0.0004 1-acylglycerol-3P-5-tetrade + 0.0004 1-acylglycerol-3P-6,9,12,15,18,21-tetra + 0.0004 1-acylglycerol-3P-6,9,12,15,18-tetraco + 0.0025 1-acylglycerol-3P-6,9,12,15-octa + 0.0004 1-acylglycerol-3P-6,9-octa + 0.0059 1-acylglycerol-3P-7,10,13,16,19-docosa + 0.0014 1-acylglycerol-3P-7,10,13,16-docosa + 0.0004 1-acylglycerol-3P-7-hexade + 0.0004 1-acylglycerol-3P-7-octade + 0.0004 1-acylglycerol-3P-7-tetrade + 0.0115 1-acylglycerol-3P-8,11,14,17-eico + 0.0004 1-acylglycerol-3P-8,11-eico + 0.0004 1-acylglycerol-3P-9,12,15,18,21-tetra + 0.0004 1-acylglycerol-3P-9,12,15,18-tetraco + 0.0004 1-acylglycerol-3P-9-eicose + 0.0004 1-acylglycerol-3P-9-heptade + 0.0004 1-acylglycerol-3P-9-octade + 0.0004 1-acylglycerol-3P-9-tetrade + 0.1083 1-acylglycerol-3P-arach + 0.025 1-acylglycerol-3P-cis-vac + 0.0215 1-acylglycerol-3P-dihomo-gamma + 0.0004 1-acylglycerol-3P-docosa + 0.0004 1-acylglycerol-3P-eico + 0.0029 1-acylglycerol-3P-gamma-lin + 0.0004 1-acylglycerol-3P-heneico + 0.0004 1-acylglycerol-3P-heptade + 0.0004 1-acylglycerol-3P-hexacosa + 0.0004 1-acylglycerol-3P-hexecose + 0.0004 1-acylglycerol-3P-laur + 0.1915 1-acylglycerol-3P-lin + 0.0084 1-acylglycerol-3P-linolen + 0.0133 1-acylglycerol-3P-myrist + 0.0004 1-acylglycerol-3P-nanode + 0.1545 1-acylglycerol-3P-ol + 0.222 1-acylglycerol-3P-palm + 0.0219 1-acylglycerol-3P-palmn + 0.0004 1-acylglycerol-3P-pentade + 0.1498 1-acylglycerol-3P-stea + 0.0004 1-acylglycerol-3P-tetraco + 0.0004 1-acylglycerol-3P-trico + 0.0004 1-acylglycerol-3P-tridec  (cytosol)

31. MAR00555
   0.0001 1-acylglycerol-3P-10,13,16,19-doco + 0.0001 1-acylglycerol-3P-10,13,16-docosa + 0.0001 1-acylglycerol-3P-10-heptade + 0.0001 1-acylglycerol-3P-11,14,17-eico + 0.0001 1-acylglycerol-3P-11,14-eicosa + 0.0001 1-acylglycerol-3P-11-docose + 0.0001 1-acylglycerol-3P-11-eico + 0.0001 1-acylglycerol-3P-12,15,18,21-tetra + 0.0001 1-acylglycerol-3P-13,16,19-doco + 0.0001 1-acylglycerol-3P-13,16-docosa + 0.0001 1-acylglycerol-3P-13-docose + 0.0001 1-acylglycerol-3P-13-eicose + 0.0001 1-acylglycerol-3P-13-octade + 0.0001 1-acylglycerol-3P-15-tetra + 0.0005 1-acylglycerol-3P-4,7,10,13,16,19-doco + 0.0001 1-acylglycerol-3P-4,7,10,13,16-docosa + 0.0013 1-acylglycerol-3P-5,8,11,14,17-eico + 0.0001 1-acylglycerol-3P-5,8,11-eico + 0.0001 1-acylglycerol-3P-5-tetrade + 0.0001 1-acylglycerol-3P-6,9,12,15,18,21-tetra + 0.0001 1-acylglycerol-3P-6,9,12,15,18-tetraco + 0.0028 1-acylglycerol-3P-6,9,12,15-octa + 0.0001 1-acylglycerol-3P-6,9-octa + 0.0017 1-acylglycerol-3P-7,10,13,16,19-docosa + 0.0001 1-acylglycerol-3P-7,10,13,16-docosa + 0.0286 1-acylglycerol-3P-7-hexade + 0.0001 1-acylglycerol-3P-7-octade + 0.0001 1-acylglycerol-3P-7-tetrade + 0.0001 1-acylglycerol-3P-8,11,14,17-eico + 0.0001 1-acylglycerol-3P-8,11-eico + 0.0001 1-acylglycerol-3P-9,12,15,18,21-tetra + 0.0001 1-acylglycerol-3P-9,12,15,18-tetraco + 0.0001 1-acylglycerol-3P-9-eicose + 0.0001 1-acylglycerol-3P-9-heptade + 0.0001 1-acylglycerol-3P-9-octade + 0.0001 1-acylglycerol-3P-9-tetrade + 0.0024 1-acylglycerol-3P-arach + 0.0208 1-acylglycerol-3P-cis-vac + 0.0013 1-acylglycerol-3P-dihomo-gamma + 0.0001 1-acylglycerol-3P-docosa + 0.0001 1-acylglycerol-3P-eico + 0.0048 1-acylglycerol-3P-gamma-lin + 0.0001 1-acylglycerol-3P-heneico + 0.0001 1-acylglycerol-3P-heptade + 0.0001 1-acylglycerol-3P-hexacosa + 0.0001 1-acylglycerol-3P-hexecose + 0.0001 1-acylglycerol-3P-laur + 0.0741 1-acylglycerol-3P-lin + 0.0037 1-acylglycerol-3P-linolen + 0.0096 1-acylglycerol-3P-myrist + 0.0001 1-acylglycerol-3P-nanode + 0.122 1-acylglycerol-3P-ol + 0.64 1-acylglycerol-3P-palm + 0.0001 1-acylglycerol-3P-palmn + 0.0001 1-acylglycerol-3P-pentade + 0.082 1-acylglycerol-3P-stea + 0.0001 1-acylglycerol-3P-tetraco + 0.0001 1-acylglycerol-3P-trico + 0.0001 1-acylglycerol-3P-tridec => 1-acylglycerol-3P-LD-TG1 pool (liver tissue)  (cytosol)
   Evidence: PMID 16137923

32. MAR00556
   0.0005 1-acylglycerol-3P-10,13,16,19-doco + 0.0005 1-acylglycerol-3P-10,13,16-docosa + 0.0005 1-acylglycerol-3P-10-heptade + 0.0005 1-acylglycerol-3P-11,14,17-eico + 0.0005 1-acylglycerol-3P-11,14-eicosa + 0.0005 1-acylglycerol-3P-11-docose + 0.0005 1-acylglycerol-3P-11-eico + 0.0005 1-acylglycerol-3P-12,15,18,21-tetra + 0.0005 1-acylglycerol-3P-13,16,19-doco + 0.0005 1-acylglycerol-3P-13,16-docosa + 0.0005 1-acylglycerol-3P-13-docose + 0.0005 1-acylglycerol-3P-13-eicose + 0.0005 1-acylglycerol-3P-13-octade + 0.0005 1-acylglycerol-3P-15-tetra + 0.0252 1-acylglycerol-3P-4,7,10,13,16,19-doco + 0.0039 1-acylglycerol-3P-4,7,10,13,16-docosa + 0.0109 1-acylglycerol-3P-5,8,11,14,17-eico + 0.0005 1-acylglycerol-3P-5,8,11-eico + 0.0005 1-acylglycerol-3P-5-tetrade + 0.0005 1-acylglycerol-3P-6,9,12,15,18,21-tetra + 0.0005 1-acylglycerol-3P-6,9,12,15,18-tetraco + 0.0026 1-acylglycerol-3P-6,9,12,15-octa + 0.0005 1-acylglycerol-3P-6,9-octa + 0.0056 1-acylglycerol-3P-7,10,13,16,19-docosa + 0.0011 1-acylglycerol-3P-7,10,13,16-docosa + 0.0105 1-acylglycerol-3P-7-hexade + 0.0005 1-acylglycerol-3P-7-octade + 0.0005 1-acylglycerol-3P-7-tetrade + 0.0178 1-acylglycerol-3P-8,11,14,17-eico + 0.0005 1-acylglycerol-3P-8,11-eico + 0.0005 1-acylglycerol-3P-9,12,15,18,21-tetra + 0.0005 1-acylglycerol-3P-9,12,15,18-tetraco + 0.0005 1-acylglycerol-3P-9-eicose + 0.0005 1-acylglycerol-3P-9-heptade + 0.0005 1-acylglycerol-3P-9-octade + 0.0005 1-acylglycerol-3P-9-tetrade + 0.0709 1-acylglycerol-3P-arach + 0.0271 1-acylglycerol-3P-cis-vac + 0.0228 1-acylglycerol-3P-dihomo-gamma + 0.0005 1-acylglycerol-3P-docosa + 0.0005 1-acylglycerol-3P-eico + 0.0036 1-acylglycerol-3P-gamma-lin + 0.0005 1-acylglycerol-3P-heneico + 0.0005 1-acylglycerol-3P-heptade + 0.0005 1-acylglycerol-3P-hexacosa + 0.0005 1-acylglycerol-3P-hexecose + 0.0005 1-acylglycerol-3P-laur + 0.2479 1-acylglycerol-3P-lin + 0.0047 1-acylglycerol-3P-linolen + 0.0054 1-acylglycerol-3P-myrist + 0.0005 1-acylglycerol-3P-nanode + 0.1143 1-acylglycerol-3P-ol + 0.2781 1-acylglycerol-3P-palm + 0.0005 1-acylglycerol-3P-palmn + 0.0005 1-acylglycerol-3P-pentade + 0.1271 1-acylglycerol-3P-stea + 0.0005 1-acylglycerol-3P-tetraco + 0.0005 1-acylglycerol-3P-trico + 0.0005 1-acylglycerol-3P-tridec => 1-acylglycerol-3P-LD-PC pool (liver tissue)  (cytosol)
   Evidence: PMID 16137924

33. MAR00557
   0.0005 1-acylglycerol-3P-10,13,16,19-doco + 0.0005 1-acylglycerol-3P-10,13,16-docosa + 0.0005 1-acylglycerol-3P-10-heptade + 0.0005 1-acylglycerol-3P-11,14,17-eico + 0.0005 1-acylglycerol-3P-11,14-eicosa + 0.0005 1-acylglycerol-3P-11-docose + 0.0005 1-acylglycerol-3P-11-eico + 0.0005 1-acylglycerol-3P-12,15,18,21-tetra + 0.0005 1-acylglycerol-3P-13,16,19-doco + 0.0005 1-acylglycerol-3P-13,16-docosa + 0.0005 1-acylglycerol-3P-13-docose + 0.0005 1-acylglycerol-3P-13-eicose + 0.0005 1-acylglycerol-3P-13-octade + 0.0005 1-acylglycerol-3P-15-tetra + 0.0459 1-acylglycerol-3P-4,7,10,13,16,19-doco + 0.0052 1-acylglycerol-3P-4,7,10,13,16-docosa + 0.0221 1-acylglycerol-3P-5,8,11,14,17-eico + 0.0005 1-acylglycerol-3P-5,8,11-eico + 0.0005 1-acylglycerol-3P-5-tetrade + 0.0005 1-acylglycerol-3P-6,9,12,15,18,21-tetra + 0.0005 1-acylglycerol-3P-6,9,12,15,18-tetraco + 0.0025 1-acylglycerol-3P-6,9,12,15-octa + 0.0005 1-acylglycerol-3P-6,9-octa + 0.0067 1-acylglycerol-3P-7,10,13,16,19-docosa + 0.0007 1-acylglycerol-3P-7,10,13,16-docosa + 0.0327 1-acylglycerol-3P-7-hexade + 0.0005 1-acylglycerol-3P-7-octade + 0.0005 1-acylglycerol-3P-7-tetrade + 0.0163 1-acylglycerol-3P-8,11,14,17-eico + 0.0005 1-acylglycerol-3P-8,11-eico + 0.0005 1-acylglycerol-3P-9,12,15,18,21-tetra + 0.0005 1-acylglycerol-3P-9,12,15,18-tetraco + 0.0005 1-acylglycerol-3P-9-eicose + 0.0005 1-acylglycerol-3P-9-heptade + 0.0005 1-acylglycerol-3P-9-octade + 0.0005 1-acylglycerol-3P-9-tetrade + 0.2125 1-acylglycerol-3P-arach + 0.0285 1-acylglycerol-3P-cis-vac + 0.0411 1-acylglycerol-3P-dihomo-gamma + 0.0005 1-acylglycerol-3P-docosa + 0.0005 1-acylglycerol-3P-eico + 0.0011 1-acylglycerol-3P-gamma-lin + 0.0005 1-acylglycerol-3P-heneico + 0.0005 1-acylglycerol-3P-heptade + 0.0005 1-acylglycerol-3P-hexacosa + 0.0005 1-acylglycerol-3P-hexecose + 0.0005 1-acylglycerol-3P-laur + 0.1312 1-acylglycerol-3P-lin + 0.0166 1-acylglycerol-3P-linolen + 0.0319 1-acylglycerol-3P-myrist + 0.0005 1-acylglycerol-3P-nanode + 0.0619 1-acylglycerol-3P-ol + 0.1243 1-acylglycerol-3P-palm + 0.0005 1-acylglycerol-3P-palmn + 0.0005 1-acylglycerol-3P-pentade + 0.1983 1-acylglycerol-3P-stea + 0.0005 1-acylglycerol-3P-tetraco + 0.0005 1-acylglycerol-3P-trico + 0.0005 1-acylglycerol-3P-tridec => 1-acylglycerol-3P-LD-PE pool (liver tissue)  (cytosol)
   Evidence: PMID 16137925